Urea cycle in Clostridium paraputrificum AGR2156
Subsystem of AGORA 1.03 Clostridium paraputrificum AGR2156, a genome-scale metabolic model of Clostridium paraputrificum AGR2156. It holds 9 reactions and 11 genes.

1. N-acetylglutamate synthase, EC 2.3.1.1
   Acetyl-CoA + L-glutamate(1-) => N-acetyl-L-glutamate(2-) + CoA + H+  (cytosol)
   Genes: g.208693.CDS.3151

2. Acetylornithine deacetylase, reversible
   N(2)-acetyl-L-ornithine + H2O <=> acetate + Ornithine  (cytosol)
   Genes: g.208693.CDS.1735 or g.208693.CDS.2875

3. L Citrulline N5 carbamoyldihydrolase
   L-citrulline + H2O + 2 H+ <=> CO2 + Ammonium + Ornithine  (cytosol)
   Genes: g.208693.CDS.2021

4. ornithine carbamoyltransferase, EC 2.1.3.3
   Carbamoyl phosphate + Ornithine <=> L-citrulline + H+ + phosphate  (cytosol)
   Genes: g.208693.CDS.3381

5. Ornithine Decarboxylase, EC 4.1.1.17
   H+ + Ornithine => CO2 + Putrescine  (cytosol)
   Genes: g.208693.CDS.1638 or g.208693.CDS.640

6. Spermidine Synthase, EC 2.5.1.16
   S-Adenosylmethioninamine + Putrescine => 5-Methylthioadenosine + H+ + Spermidine  (cytosol)
   Genes: g.208693.CDS.2122 or g.208693.CDS.1274

7. N-acetyl-g-glutamyl-phosphate reductase, EC 1.2.1.38
   2-acetamido-5-oxopentanoate + NADP+ + phosphate <=> N-acetyl-L-gamma-glutamyl phosphate(3-) + H+ + NADPH  (cytosol)
   Genes: g.208693.CDS.3231

8. Arginase, EC 3.5.3.1
   L-argininium(1+) + H2O => Ornithine + Urea  (cytosol)
   Genes: g.208693.CDS.2171

9. L-Glutamate 5-Semialdehyde Dehydratase (Spontaneous)
   L-Glutamate 5-semialdehyde => 1-Pyrroline-5-carboxylate + H2O + H+  (cytosol)
   Genes: unknown gene

Genes: g.208693.CDS.3151, g.208693.CDS.1735, g.208693.CDS.2875, g.208693.CDS.3231, g.208693.CDS.2171, g.208693.CDS.2021, g.208693.CDS.3381, g.208693.CDS.1638, g.208693.CDS.640, g.208693.CDS.2122, g.208693.CDS.1274